Cardiolipin Biosynthesis CL(15:0/16:0/a-17:0/i-22:0) (PW280983)

Organism: Mus musculus
Category: Metabolic
Propagated by homology from PW206500

Description
Cardiolipin (CL) is an important component of the inner mitochondrial membrane where it constitutes about 20% of the total lipid composition. It is essential for the optimal function of numerous enzymes that are involved in mitochondrial energy metabolism (Wikipedia). Cardiolipin biosynthesis occurs mainly in the mitochondria, but there also exists an alternative synthesis route for CDP-diacylglycerol that takes place in the endoplasmic reticulum. This second route may supplement this pathway. All membrane-localized enzymes are coloured dark green in the image. First, dihydroxyacetone phosphate (or glycerone phosphate) from glycolysis is used by the cytosolic enzyme glycerol-3-phosphate dehydrogenase [NAD(+)] to synthesize sn-glycerol 3-phosphate. Second, the mitochondrial outer membrane enzyme glycerol-3-phosphate acyltransferase esterifies an acyl-group to the sn-1 position of sn-glycerol 3-phosphate to form 1-acyl-sn-glycerol 3-phosphate (lysophosphatidic acid or LPA). Third, the enzyme 1-acyl-sn-glycerol-3-phosphate acyltransferase converts LPA into phosphatidic acid (PA or 1,2-diacyl-sn-glycerol 3-phosphate) by esterifying an acyl-group to the sn-2 position of the glycerol backbone. PA is then transferred to the inner mitochondrial membrane to continue cardiolipin synthesis. Fourth, magnesium-dependent phosphatidate cytidylyltransferase catalyzes the conversion of PA into CDP-diacylglycerol. Fifth, CDP-diacylglycerol--glycerol-3-phosphate 3-phosphatidyltransferase synthesizes phosphatidylglycerophosphate (PGP). Sixth, phosphatidylglycerophosphatase and protein-tyrosine phosphatase dephosphorylates PGP to form phosphatidylglycerol (PG). Last, cardiolipin synthase catalyzes the synthesis of cardiolipin by transferring a phosphatidyl group from a second CDP-diacylglycerol to PG. It requires a divalent metal cation cofactor.

Proteins
Glycerol-3-phosphate dehydrogenase [NAD(+)], cytoplasmic (Gpd1, P13707); Glycerol-3-phosphate dehydrogenase [NAD(+)], cytoplasmic (Gpd1, Q5DTS5); 1-Acyl-sn-glycerol-3-phosphate acyltransferase epsilon (Agpat5, Q9D1E8); 1-acyl-sn-glycerol-3-phosphate acyltransferase epsilon (Agpat5, Q8CGN6); Phosphatidate cytidylyltransferase 2 (Cds2, Q99L43); Phosphatidate cytidylyltransferase 2 (Cds2, Q6NSU1); CDP-diacylglycerol--glycerol-3-phosphate 3-phosphatidyltransferase, mitochondrial (Pgs1, Q8BHF7); CDP-diacylglycerol--glycerol-3-phosphate 3-phosphatidyltransferase, mitochondrial (Pgs1, Q8R4R7); Phosphatidylglycerophosphatase and protein-tyrosine phosphatase 1 (Ptpmt1, Q66GT5); Phosphatidylglycerophosphatase and protein-tyrosine phosphatase 1 (Ptpmt1, Q9D622); Glycerol-3-phosphate acyltransferase; Cardiolipin synthase

Genes in the diagram
Gpam, Crls1

Metabolites
CDP-DG(15:0/16:0); CDP-DG(a-17:0/i-22:0); Coenzyme A; Cytidine monophosphate; Cytidine triphosphate; Dihydroxyacetone phosphate; Glycerol 3-phosphate; Hydrogen Ion; LysoPA(15:0/0:0); NAD; NADH; PA(15:0/16:0); Pentadecanoyl-CoA; PG(16:0/16:0); PGP(15:0/16:0); Phosphate; Pyrophosphate; Water

Reactions among these elements
1. Dihydroxyacetone phosphate + NADH => Glycerol 3-phosphate + NAD; catalyst: Glycerol-3-phosphate dehydrogenase [NAD(+)], cytoplasmic (Gpd1)
2. CDP-DG(15:0/16:0) + Glycerol 3-phosphate => PGP(15:0/16:0) + Cytidine monophosphate; catalyst: CDP-diacylglycerol--glycerol-3-phosphate 3-phosphatidyltransferase, mitochondrial
3. Pentadecanoyl-CoA + Glycerol 3-phosphate => Coenzyme A + LysoPA(15:0/0:0); catalyst: Glycerol-3-phosphate acyltransferase (Gpam), glycerol-3-phosphate acyltransferase